Path2Models BMID000000141033: Sphingolipid metabolism
Organism: Pyrococcus horikoshii (strain ATCC 700860 / DSM 12428 / JCM 9974 / NBRC 100139 / OT-3)
2 reactions and 1 gene.
The model assigns no subsystems; reactions are grouped by the KEGG pathway of their KEGG reaction, so a group may be only a fragment of its pathway. Arrows are two-way because the pipeline did not curate directions.

reaction | equation | compartment | EC | gene rule | PMID
UDP-galactose:beta-D-glucosyl-(1<->1)-ceramide beta-1,4-galactosyltransferase | H(+) + UDP + lactosyl-N-acylsphingosine <=> beta-D-glucosyl-(1<->1)-ceramide + UDP-alpha-D-galactose | intracellular | 2.4.1.274, 2.4.1.275 | bgaS | -
R06099 | H2O + lactosyl-N-acylsphingosine <=> beta-D-glucosyl-(1<->1)-ceramide + D-galactopyranose | intracellular | 3.2.1.23 | bgaS | -